Biosynthesis of type II polyketide products in Frankia sp. (strain CcI3)
Subsystem of Path2Models BMID000000141196, a genome-scale metabolic model of Frankia sp. (strain CcI3). It holds 9 reactions and 6 genes.
The model assigns no subsystems; reactions are grouped by the KEGG pathway of their KEGG reaction, so a group may be only a fragment of its pathway. Arrows are two-way because the pipeline did not curate directions.

1. 4-keto-anhydrotetracycline:FADH2 oxidoreductase (7-halogenating), EC 1.14.14.-
   2 H2O + FAD + 4-Dedimethylamine-4-oxo-anhydro-7-Cl-tetracycline <-> H(+) + FADH2 + dioxygen + Cl(-) + 4-Dedimethylamino-4-oxo-anhydrotetracycline  (intracellular)
   Genes: Francci3_0437

2. R09314, EC 1.14.14.-
   H2O + flavin mononucleotide + Dihydrokalafungin <-> FMNH2 + dioxygen + 5-Deoxodihydrokalafungin  (intracellular)
   Genes: Francci3_4102

3. R06696
   H2O + Dihydrokalafungin <-> dioxygen + 5-Deoxodihydrokalafungin  (intracellular)
   Genes: Francci3_4102

4. dihydrokalafungin-dihydroquinone,FMNH2:oxygen oxidoreductase (hydroxylating), EC 1.14.14.-
   DHK-OH + H2O + flavin mononucleotide <-> Dihydrokalafungin dihydroquinone form + FMNH2 + dioxygen  (intracellular)
   Genes: Francci3_4102

5. FMNH2:NAD+ oxidoreductase, EC 1.5.1.-, 1.5.1.29, 1.5.1.39, 1.5.1.41, 1.5.1.42
   2 H(+) + NADH(2-) + flavin mononucleotide <-> FMNH2 + NAD(+)  (intracellular)
   Genes: Francci3_3454

6. R09308, EC 4.2.1.-
   H2O + (S)-DNPA <-> 2-((1R,3S),-1',9'-dihydroxy-1'-methyl-10'-oxo-3',4',5',10'-tetrahydro-1H-benzo[g]isochromen-3'-yl)acetate  (intracellular)
   Genes: Francci3_4104 or Francci3_4139

7. R09307
   (S)-4-(3'-acetyl-5'-hydroxy-4'-oxo-1',4'-dihydronapthalen-2'-yl)-3-hydroxybutanoate <-> 2-((1R,3S),-1',9'-dihydroxy-1'-methyl-10'-oxo-3',4',5',10'-tetrahydro-1H-benzo[g]isochromen-3'-yl)acetate  (intracellular)
   Genes: Francci3_4139

8. R09306, EC 1.1.1.-
   H(+) + NADPH + Octaketide bicyclic intermediate <-> NADP(+) + (S)-4-(3'-acetyl-5'-hydroxy-4'-oxo-1',4'-dihydronapthalen-2'-yl)-3-hydroxybutanoate  (intracellular)
   Genes: Francci3_4139

9. R09305, EC 4.-.-.-
   H2O + Octaketide bicyclic intermediate <-> 7,9,12-Octaketide intermediate 3  (intracellular)
   Genes: Francci3_4097